One subsystem of filtered-Reactions.tbl (DriesClose/Validation-PaRMMoSaHN), a genome-scale metabolic model of an organism or community that the file does not name: 3 reactions and 1 gene.

1. UDP-N-acetyl-D-glucosamine 2-epimerase, EC 5.1.3.14
   H2O + UDP-N-acetylglucosamine → UDP + N-Acetyl-D-mannosamine  (cytosol)
   Genes: HFBJIN_02330
   KEGG R00414; MetaNetX MNXR105025

2. UDP-N-acetyl-D-glucosamine 2-epimerase, EC 5.1.3.14
   UDP-N-acetylglucosamine ⇌ UDP-N-acetyl-D-mannosamine  (cytosol)
   Genes: HFBJIN_02330
   MetaNetX MNXR105024

3. N-acetyl-D-mannosamine N-acetylmannosaminohydrolase, EC 5.1.3.14
   H2O + UDP-N-acetyl-D-mannosamine → UDP + N-Acetyl-D-mannosamine  (cytosol)
   Genes: HFBJIN_02330
   MetaNetX MNXR107680

Subsystem: UDP-N-acetyl-alpha-D-mannosaminouronate biosynthesis